One subsystem of iMOLT4 (opencobra/cobratoolbox), a genome-scale metabolic model of Homo sapiens: 4 reactions and 4 genes.

reaction | equation | compartment | EC | gene rule | PMID
Beta oxidation of long chain fatty acid | Nicotinamide adenine dinucleotide + Coenzyme A + O2 + H2O + Stearoyl-CoA (n-C18:0CoA) → proton + Nicotinamide adenine dinucleotide - reduced + Acetyl-CoA + Palmitoyl-CoA (n-C16:0CoA) + Hydrogen peroxide | peroxisome | - | (ACOX1 and HSD17B4 and ACAA1) or (ACOX1 and ACAA1 and EHHADH) or (ACAA1 and ACOX1 and EHHADH) or (HSD17B4 and ACAA1 and ACOX1) | -
Beta oxidation of long chain fatty acid | 4 Nicotinamide adenine dinucleotide + 4 Coenzyme A + Palmitoyl-CoA (n-C16:0CoA) + 4 O2 + 4 H2O → 4 proton + 4 Nicotinamide adenine dinucleotide - reduced + 4 Acetyl-CoA + Octanoyl-CoA (n-C8:0CoA) + 4 Hydrogen peroxide | peroxisome | - | (ACOX1 and HSD17B4 and ACAA1) or (ACOX1 and ACAA1 and EHHADH) or (ACAA1 and ACOX1 and EHHADH) or (HSD17B4 and ACAA1 and ACOX1) | -
Beta oxidation of long chain fatty acid | Nicotinamide adenine dinucleotide + Coenzyme A + O2 + H2O + adrenyl coenzyme A → proton + Nicotinamide adenine dinucleotide - reduced + Acetyl-CoA + Hydrogen peroxide + arachidonoyl-CoA(4-) | peroxisome | - | (HSD17B4 and ACAA1 and ACOX1) or (ACOX1 and ACAA1 and EHHADH) or (ACAA1 and ACOX1 and EHHADH) or (ACOX1 and HSD17B4 and ACAA1) | -
Beta oxidation of long chain fatty acid | Nicotinamide adenine dinucleotide + Coenzyme A + H2O + cervonyl coenzyme A → proton + Nicotinamide adenine dinucleotide - reduced + Acetyl-CoA + timnodonyl coenzyme A | peroxisome | - | (HSD17B4 and ACAA1 and ACOX1) or (ACOX1 and HSD17B4 and ACAA1) or (ACAA1 and ACOX1 and EHHADH) or (ACOX1 and ACAA1 and EHHADH) | -

Subsystem: Fatty acid oxidation, peroxisome